2702.506 (emmamglass/bacterialvaginosis_interactions), a genome-scale metabolic model of Gardnerella vaginalis: subsystems with one or two reactions
The model file names no subsystems; reactions are grouped by the subsystem or pathway that their identifiers have in BiGG, VMH, KEGG or MetaCyc, so a group may be only a fragment of its pathway.
Identifiers like mste:MSTE_00260 are KEGG genes, often of other species, which seem to stand in for this genome's matching genes.

phenazine-1-carboxylate biosynthesis
1. (2S)-2-Amino-4-Deoxychorismate:L-Glutamate Aminotransferase (rxn13801_c), EC 2.6.1.86
   L-Glutamine + Chorismate <-> 2-amino-2-deoxyisochorismic acid + L-Glutamate  (cytosol)
   Genes: mste:MSTE_00260

Styrene degradation
1. Acrylamidase (rxn38278_c), EC 3.5.1.4
   Acrylamide + H2O -> NH3 + Acrylate  (cytosol)
   Genes: lagg:B0E33_10030

Tryptophan metabolism
1. Indole Acetamide Hydrolase (rxn38702_c), EC 3.5.1.4
   Indole-3-acetamide + H2O -> Indoleacetate + NH3  (cytosol)
   Genes: lagg:B0E33_10030
2. Acetyl-CoA:aralkylamine N-acetyltransferase (rxn02084_c), EC 2.3.1.87
   Serotonin + Acetyl-CoA -> N-Acetylserotonin + CoA + H+  (cytosol)
   Genes: sff:FOB90_08355

molybdenum cofactor biosynthesis
1. ATP:molybdopterin adenylyltransferase (rxn16574_c), EC 2.7.7.75
   Molybdopterin + ATP <-> 5'-O-{[({[(5aR,8R,9aR)-2-amino-4-oxo-6-sulfanyl-7-sulfido-3,5,5a,8,9a,10-hexahydro-4H-pyrano[3,2-g]pteridin-8-yl]methoxy}phosphinato)oxy]phosphinato}adenosine + PPi  (cytosol)
   Genes: bbay:A4V04_07180
2. Adenylyl-Molybdopterin:Molybdate Molybdate Transferase (Amp-Forming) (rxn16583_c), EC 2.10.1.1
   Molybdate + 5'-O-{[({[(5aR,8R,9aR)-2-amino-4-oxo-6-sulfanyl-7-sulfido-3,5,5a,8,9a,10-hexahydro-4H-pyrano[3,2-g]pteridin-8-yl]methoxy}phosphinato)oxy]phosphinato}adenosine + H+ <-> Mo-molybdopterin + H2O + AMP  (cytosol)
   Genes: lxl:KDY119_02433 or aai:AARI_04680 or iva:Isova_2221

superpathway of seleno-compound metabolism
1. O3-Acetyl-L-serine acetate-lyase (adding hydrogen sulfide) (rxn35480_c), EC 2.5.1.47
   O-Acetyl-L-serine + Selenide <-> Selenocysteine + Acetate  (cytosol)
   Genes: gvh:HMPREF9231_0553 or pfla:Pflav_073950

Biosynthesis of ansamycins
1. 1-deoxy-1-imino-D-erythrose 4-phosphate synthase (rxn38499_c), EC 2.2.1.1
   Aminofructose 6-phosphate + ribose-5-phosphate <-> Iminoerythrose 4-phosphate + Sedoheptulose7-phosphate  (cytosol)
   Genes: apv:Apar_0129 or gvh:HMPREF9231_0780

Chlorocyclohexane and chlorobenzene degradation
1. Chloroacetic acid halidohydrolase (rxn03599_c), EC 3.8.1.2, 3.8.1.3
   Chloroacetic acid + H2O <-> H+ + Cl- + Glycolate  (cytosol)
   Genes: gvg:HMPREF0421_20683

D-Alanine metabolism
1. ALAR (rxn38030_c), EC 5.1.1.1
   L-Alanine <-> D-Alanine  (cytosol)
   Genes: rrs:RoseRS_2559 or ain:Acin_1813 or coa:DR71_1499 or gvg:HMPREF0421_20911
2. ALAALAr (rxn38070_c), EC 6.3.2.4
   ATP + 2 D-Alanine -> ADP + Phosphate + H+ + Ala-Ala  (cytosol)
   Genes: gvh:HMPREF9231_1243

Glutathione metabolism
1. Cytosol Aminopeptidase (rxn31689_c), EC 3.4.11.1, 3.4.11.2, 3.4.11.23
   R-S-Cysteinylglycine + H2O <-> Glycine + R-S-Alanine  (cytosol)
   Genes: gvg:HMPREF0421_21190
2. L-cysteinylglycine dipeptidase (rxn32991_c), EC 3.4.11.1, 3.4.11.2, 3.4.11.23
   Cys-Gly + H2O <-> Glycine + L-Cysteine  (cytosol)
   Genes: gvg:HMPREF0421_21190

enterobacterial common antigen biosynthesis
1. Udp-N-Acetyl-D-Glucosamine:Undecaprenyl-Phosphate N-Acetyl-D-Glucosamine Phosphotransferase (rxn08040_c), EC 2.7.8.33
   UDP-N-acetylglucosamine + Undecaprenylphosphate <-> Undecaprenyl diphospho N-acetyl-glucosamine + UMP  (cytosol)
   Genes: gvg:HMPREF0421_20944

Aminoacyl-tRNA biosynthesis
1. Glu-Trna(Gln):L-Glutamine Amido-Ligase(Adp-Forming) (rxn10534_c), EC 6.3.5.7
   Glu-tRNA(Gln) + H2O + ATP + L-Glutamine <-> Gln-tRNA(Gln) + ADP + Phosphate + L-Glutamate + H+  (cytosol)
   Genes: gvg:HMPREF0421_20064 or nac:AQV86_03005 or gvh:HMPREF9231_1345 or gvg:HMPREF0421_20065
2. Asp-tRNA(Asn):L-glutamine amido-ligase (ADP-forming) (rxn11595_c), EC 6.3.5.6
   Asn-tRNA(Asn) + ADP + Phosphate + L-Glutamate + 2 H+ <-> Asp-tRNA(Asn) + H2O + ATP + L-Glutamine  (cytosol)
   Genes: gvg:HMPREF0421_20064 or nac:AQV86_03005 or gvh:HMPREF9231_1345 or gvg:HMPREF0421_20065

Fatty Acid Degradation
1. Acetyl-Coa C-Acyltransferase, Putative / 3-Ketoacyl-Coa Thiolase, Putative (rxn31210_c), EC 2.3.1.9
   2 Acetyl-CoA <-> Acetoacetyl-CoA + CoA  (cytosol)
   Genes: gvg:HMPREF0421_21107
2. primary_alcohol:NAD+ oxidoreductase (rxn05871_c), EC 1.1.1.1, 1.1.1.71
   1-Alcohol + NAD <-> NADH + H+ + RCHO  (cytosol)
   Genes: gvg:HMPREF0421_20841 or gvg:HMPREF0421_21285

Fatty acid elongation
1. Acetyl-Coa C-Acyltransferase, Putative / 3-Ketoacyl-Coa Thiolase, Putative (rxn19980_c), EC 2.3.1.16, 2.3.1.9
   Butyryl-CoA + Acetyl-CoA <-> 3-Oxohexanoyl-CoA + CoA  (cytosol)
   Genes: gvg:HMPREF0421_21107

Ascorbate and aldarate metabolism
1. rxn07486 (rxn07486_c), EC 2.7.1.69
   L-Ascorbate + Protein N-pros-phosphohistidine <-> L-Ascorbate 6-phosphate + Protein histidine  (cytosol)
   Genes: gvh:HMPREF9231_0676

Methane metabolism
1. Fructose-Bisphosphate Aldolase, Putative (rxn31335_c), EC 4.1.2.13
   Glycerone-phosphate + Glyceraldehyde3-phosphate <-> D-fructose-1,6-bisphosphate  (cytosol)
   Genes: gvg:HMPREF0421_20056
2. carbon-monoxide,water:ferredoxin oxidoreductase (rxn33380_c), EC 1.2.7.4
   CO2 + 3 H+ + Reducedferredoxin <-> CO + H2O + Oxidizedferredoxin  (cytosol)
   Genes: cthm:CFE_0172

lactose degradation II
1. 3-Ketolactose Hydrolase (rxn38162_c), EC 3.2.1.23
   3-Ketolactose + H2O <-> 3-Keto-beta-D-galactose + beta-D-Glucose  (cytosol)
   Genes: lrs:PX52LOC_03356 or tit:Thit_0052 or alus:STSP2_02529 or gvh:HMPREF9231_1385

Synthesis and degradation of ketone bodies
1. Hydroxymethylglutaryl Coa Synthase, Mitochondrial (rxn30395_c), EC 2.3.3.10, 4.1.3.5
   H2O + Acetyl-CoA + Acetoacetyl-CoA -> CoA + H+ + HMG-CoA  (cytosol)
   Genes: gvg:HMPREF0421_21109

Glycosphingolipid biosynthesis - ganglio series
1. N-Acetyl-D-galactosaminyl-(N-acetylneuraminyl)-D-galactosyl-D- glucosylceramide N-acetylhexosaminohydrolase (rxn15478_c), EC 3.2.1.52
   GM2 + H2O <-> N-Acetyl-beta-D-galactosamine + GM3  (cytosol)
   Genes: acel:acsn021_26320 or vig:BKP57_05100 or gdj:Gdia_1396 or air:NCTC12972_01135

Inositol phosphate metabolism
1. 1D-myo-Inositol 1-phosphate phosphohydrolase (rxn30897_c), EC 3.1.3.25
   Inositol 1-phosphate + H2O -> L-Inositol + Phosphate  (cytosol)
   Genes: gvg:HMPREF0421_20796
2. 1D-myo-Inositol 4-phosphate phosphohydrolase (rxn28169_c), EC 3.1.3.25
   Inositol 4-phosphate + H2O -> Phosphate + L-Inositol  (cytosol)
   Genes: gvg:HMPREF0421_20796

ribose phosphorylation
1. D-Ribose Pyranase (rxn11775_c), EC 5.-.-.-, 5.4.99.-, 5.4.99.62
   Ribose <-> beta-D-Ribofuranose  (cytosol)
   Genes: gvg:HMPREF0421_20201

Steroid hormone biosynthesis
1. Estrone 3-sulfate sulfohydrolase (rxn02798_c), EC 3.1.6.1, 3.1.6.2
   Estrone 3-sulfate + H2O -> Estrone + Sulfate + H+  (cytosol)
   Genes: vir:X953_15095

Butanoate metabolism
1. 4-Hydroxybutanoate:NAD+ oxidoreductase (rxn38972_c), EC 1.1.1.61, 1.2.1.16
   4-Oxobutanoate + NADH + H+ <-> 4-Hydroxybutanoate + NAD  (cytosol)
   Genes: gva:HMPREF0424_0561
2. butanal dehydrogenase (rxn34627_c), EC 1.2.1.10, 1.2.1.57, 1.2.1.87
   Butanal + NAD + CoA <-> NADH + H+ + Butyryl-CoA  (cytosol)
   Genes: gvg:HMPREF0421_21285

cyanate degradation
1. Carbonic acid hydro-lyase (rxn37640_c), EC 4.2.1.1
   H+ + H2CO3 <-> H2O + CO2  (cytosol)
   Genes: gvg:HMPREF0421_20156

Sulfur metabolism
1. alkanesulfonate, reduced-FMN:oxygen oxidoreductase (rxn07204_c), EC 1.14.14.5
   Alkanesulfonate + FMNH2 + O2 <-> RCHO + H2O + FMN + Sulfite  (cytosol)
   Genes: pam:PANA_1376

Butirosin and neomycin biosynthesis
1. FMN reductase (rxn13939_c), EC 1.5.1.-, 1.5.1.29, 1.5.1.38
   NADPH + FMN + H+ <-> NADP + FMNH2  (cytosol)
   Genes: gvh:HMPREF9231_0112

Biotin metabolism
1. Biotin:CoA ligase (AMP-forming) (rxn00792_c), EC 6.2.1.11, 6.3.4.10, 6.3.4.11
   BIOT + ATP -> Biotinyl-5-AMP + PPi  (cytosol)
   Genes: gvh:HMPREF9231_1192
2. Biotinyl-5'-AMP:apo-[carboxylase] ligase (AMP-forming) (rxn06864_c), EC 6.3.4.10, 6.3.4.11, 6.3.4.15
   Apo-[carboxylase] + Biotinyl-5-AMP <-> AMP + 2 H+ + Holo-[carboxylase]  (cytosol)
   Genes: gvh:HMPREF9231_1192

Naphthalene degradation
1. Alcohol:Nad+ Oxidoreductase (rxn31891_c), EC 1.1.1.1
   (2-Naphthyl)methanol + NAD <-> 2-Naphthaldehyde + NADH + H+  (cytosol)
   Genes: gvg:HMPREF0421_20841 or gvg:HMPREF0421_21285
2. 1-Hydroxymethylnaphthalene:Nad+ Oxidoreductase (rxn04726_c), EC 1.1.1.1
   1-Naphthalenemethanol + NAD <-> 1-Naphthaldehyde + NADH + H+  (cytosol)
   Genes: gvg:HMPREF0421_20841 or gvg:HMPREF0421_21285

Retinol metabolism
1. Retinol Dehydrogenase (rxn32074_c), EC 1.1.1.1, 1.1.1.105
   Retinol + NAD <-> Retinal + NADH + H+  (cytosol)
   Genes: gvg:HMPREF0421_20841

Cyanoamino acid metabolism
1. (R)-Prunasin beta-D-glucohydrolase (rxn15343_c), EC 3.2.1.118
   H2O + (R)-Prunasin <-> Mandelonitrile + ALPHA-D-GLUCOSE  (cytosol)
   Genes: noa:BKM31_32915
2. amygdalin beta-glucosidase (rxn15387_c), EC 3.2.1.117
   (R)-Prunasin + ALPHA-D-GLUCOSE <-> (R)-Amygdalin + H2O  (cytosol)
   Genes: noa:BKM31_32915

Phenylpropanoid biosynthesis
1. Beta-D-Glucosyl-2-Coumarinate Glucohydrolase (rxn33569_c), EC 3.2.1.21
   beta-D-Glucosyl-2-coumarinate + H2O <-> 2-Coumarinate + beta-D-Glucose  (cytosol)
   Genes: noa:BKM31_32915

Histidine metabolism
1. 5-Amino-2-oxopentanoate:2-oxoglutarate aminotransferase (rxn38148_c), EC 2.6.1.9
   imidazole acetol-phosphate + L-Glutamate <-> L-histidinol-phosphate + 2-Oxoglutarate  (cytosol)
   Genes: gvh:HMPREF9231_0222

Biosynthesis of unsaturated fatty acids
1. rxn07573 (rxn07573_c), EC 1.1.1.-
   3-Oxostearoyl-CoA + NADPH + H+ <-> 3-Hydroxystearoyl-CoA + NADP  (cytosol)
   Genes: gvh:HMPREF9231_0565

Limonene and pinene degradation
1. 4-isopropenyl-7-methyloxepan-2-one lactonohydrolase (rxn14136_c), EC 3.1.1.83
   (4S,7R)-4-Isopropenyl-7-methyl-2-oxo-oxepanone + H2O -> (3S)-6-Hydroxy-3-isopropenyl-heptanoate + H+  (cytosol)
   Genes: lmoi:VV02_08280

Caprolactam degradation
1. epsilon-Caprolactone lactonohydrolase (rxn02663_c), EC 3.1.1.-, 3.1.1.17
   2-Oxepanone + H2O -> 6-Hydroxyhexanoate + H+  (cytosol)
   Genes: lmoi:VV02_08280

S-methyl-5'-thioadenosine degradation III
1. S-Methyl-5'-Thioadenosine Amidohydrolase (rxn16503_c), EC 3.5.4.31
   H2O + H+ + 5-Methylthioadenosine <-> 5'-Deoxy-5'-methylthioinosine + NH3  (cytosol)
   Genes: ddl:Desdi_2652

pyoverdine I biosynthesis
1. rxn42091_c
   L-Lysine + L-2,4-Diaminobutyrate + 2 N5-formyl-N5-hydroxy-L-ornithine + 11 ATP + L-Glutamate + L-Arginine + 2 L-Serine + L-Tyrosine + 2 L-Threonine <-> ferribactin + H2O + 11 PPi + 11 AMP + 22 H+  (cytosol)
2. RXN-11126 (rxn21417_c)
   2 N5-formyl-N5-hydroxy-L-ornithine + L-Glutamate + L-Lysine + L-Arginine + 2 L-Serine + L-Tyrosine + 2 L-Threonine + L-2,4-Diaminobutyrate <-> ferribactin + 12 H2O  (cytosol)

L-proline biosynthesis II (from arginine)
1. L-Citrulline N5-carbamoyldihydrolase (rxn00465_c), EC 3.5.1.20
   H2O + 2 H+ + Citrulline <-> CO2 + NH3 + Ornithine  (cytosol)

assimilatory sulfate reduction II
1. SULFITE-REDUCTASE-FERREDOXIN-RXN (rxn29004_c), EC 1.8.7.1
   6 Oxidized-ferredoxins + 3 H2O + H2S <-> 6 Reduced-ferredoxins + 6 H+ + Sulfite  (cytosol)

hypotaurine degradation
1. rxn42436_c, EC 2.6.1.77
   Pyruvate + Hypotaurine <-> 2-sulfinoacetaldehyde + L-Alanine  (cytosol)
2. rxn44232_c
   H2O + 2-sulfinoacetaldehyde <-> Acetaldehyde + Sulfite  (cytosol)

poly(ribitol phosphate) wall teichoic acid biosynthesis I (B. subtilis)
1. Udp-N-Acetyl-D-Mannosamine:N-Acetyl-Beta-D-Glucosaminyldiphosphoundecaprenol Beta-1,4-N-Acetylmannosaminyltransferase (rxn03852_c), EC 2.4.1.187
   Undecaprenyl diphospho N-acetyl-glucosamine + UDP-N-acetyl-D-mannosamine <-> N-Acetyl-beta-D-mannosaminyl-1,4-N-acetyl-D- glucosaminyldiphosphoundecaprenol + UDP  (cytosol)

ajugose biosynthesis I (galactinol-dependent)
1. RXN-8284 (rxn24750_c), EC 2.4.1.-
   Galactinol + Stachyose <-> Verbascose + L-Inositol  (cytosol)

indole-3-acetate degradation
1. Anthranilate Hydroxylase (rxn17066_c), EC 1.14.12.1
   O2 + 3 H+ + Anthranilate + NADH-P-OR-NOP <-> CO2 + NH3 + Catechol + NAD(P)+  (cytosol)

fructoselysine and psicoselysine degradation
1. rxn11510 (rxn11510_c), EC 2.7.1.-, 2.7.1.218
   ATP + fructoselysine <-> Fructoselysine 6-phosphate + ADP + H+  (cytosol)

superpathway of phospholipid biosynthesis I (bacteria)
1. Acyl-Coa:Sn-Glycerol-3-Phosphate 1-O-Acyltransferase (rxn10204_c), EC 2.3.1.15
   Glycerol-3-phosphate + strcoa <-> CoA + 1-octadecanoyl-sn-glycerol 3-phosphate  (cytosol)

Carotenoid biosynthesis
1. 4,4'-Diapophytoene:Fad Oxidoreductase (rxn07468_c), EC 1.3.8.2
   Dehydrosqualene -> 4,4'-Diaponeurosporene + 6 H+  (cytosol)
2. 4,4'-Diapophytoene:Fad Oxidoreductase (rxn39847_c), EC 1.3.8.o
   3 FADH2 + 4,4'-Diaponeurosporene -> 3 FAD + Dehydrosqualene  (cytosol)

L-methionine biosynthesis IV (archaea)
1. rxn41427_c, EC 2.8.1.m
   3 H+ + H2S + L-Aspartate4-semialdehyde + 2 Reduced-ferredoxins <-> H2O + Homocysteine + 2 Oxidized-ferredoxins  (cytosol)

beta-Alanine metabolism
1. L-Alanine:3-oxopropanoate aminotransferase (rxn00656_c), EC 2.6.1.18
   L-Alanine + 3-Oxopropanoate <-> Pyruvate + beta-Alanine  (cytosol)

hydrogen production I
1. bifurcating [FeFe] hydrogenase (rxn22535_c), EC 1.12.1.4
   NAD + 2 H2 + 2 Oxidized-ferredoxins <-> NADH + 3 H+ + 2 Reduced-ferredoxins  (cytosol)

iron reduction and absorption
1. RXN-9458.ce (rxn25583_c)
   2 Fe2+ [extracellular] <-> 2 Fe2+ [cytosol]